MJR8396C (wtscott31/megasphaera-mjr8396c-gem): (5Z)-dodecenoate biosynthesis I
Organism: an organism or community that the file does not name
60 reactions and 5 genes.

- H+ + NADH + But-2-enoyl-[acyl-carrier protein] -> NAD + Butyryl-ACP in the cytosol. Butyryl-[acyl-carrier protein]:malonyl-CoA C-acyltransferase(decarboxylating, oxoacyl- and enoyl-reducing) (EC 2.3.1.85, 2.3.1.86), encoded by KQ958143_1_30 or KQ958145_1_43.
- H+ + Butyryl-ACP + Malonyl-acyl-carrierprotein- -> CO2 + 3-Oxohexanoyl-[acp] + ACP in the cytosol. butyryl-[acyl-carrier protein]:malonyl-[acyl-carrier-protein] C-acyltransferase (decarboxylating) (EC 2.3.1.179, 2.3.1.41), encoded by KQ958143_1_30 or KQ958145_1_43 or KQ958155_1_14 or KQ958155_1_19.
- NADP + D-3-Hydroxyhexanoyl-[acp] <-> H+ + NADPH + 3-Oxohexanoyl-[acp] in the cytosol. (3R)-3-Hydroxyhexanoyl-[acyl-carrier-protein]:NADP+ oxidoreductase (EC 1.1.1.100), encoded by KQ958143_1_30 or KQ958145_1_43 or KQ958155_1_17.
- H+ + NADH + (2E)-Dodecenoyl-[acp] -> NAD + Dodecanoyl-ACP in the cytosol. Dodecanoyl-[acyl-carrier protein]:malonyl-CoA C-acyltransferase(decarboxylating, oxoacyl- and enoyl-reducing) (EC 2.3.1.85, 2.3.1.86), encoded by KQ958143_1_30 or KQ958145_1_43.
- H+ + Dodecanoyl-ACP + Malonyl-acyl-carrierprotein- -> CO2 + 3-oxotetradecanoyl-acp + ACP in the cytosol. dodecanoyl-[acyl-carrier-protein]:malonyl-[acyl-carrier-protein] C-acyltransferase (decarboxylating) (EC 2.3.1.179, 2.3.1.41), encoded by KQ958143_1_30 or KQ958145_1_43 or KQ958155_1_14 or KQ958155_1_19.
- NADP + HMA <-> H+ + NADPH + 3-oxotetradecanoyl-acp in the cytosol. (3R)-3-Hydroxytetradecanoyl-[acyl-carrier-protein]:NADP+ oxidoreductase (EC 1.1.1.100), encoded by KQ958143_1_30 or KQ958145_1_43 or KQ958155_1_17.
- D-3-Hydroxyhexanoyl-[acp] <-> H2O + (2E)-Hexenoyl-[acp] in the cytosol. (3R)-3-Hydroxybutanoyl-[acyl-carrier-protein] hydro-lyase (EC 2.3.1.85, 2.3.1.86), encoded by KQ958143_1_30 or KQ958145_1_43.
- H+ + NADH + (2E)-Hexenoyl-[acp] -> NAD + Hexanoyl-ACP in the cytosol. Hexanoyl-[acyl-carrier protein]:malonyl-CoA C-acyltransferase(decarboxylating, oxoacyl- and enoyl-reducing) (EC 2.3.1.85, 2.3.1.86), encoded by KQ958143_1_30 or KQ958145_1_43.
- H+ + Hexanoyl-ACP + Malonyl-acyl-carrierprotein- -> CO2 + 3-oxooctanoyl-acp + ACP in the cytosol. hexanoyl-[acyl-carrier protein]:malonyl-[acyl-carrier-protein] C-acyltransferase (decarboxylating) (EC 2.3.1.179, 2.3.1.41), encoded by KQ958143_1_30 or KQ958145_1_43 or KQ958155_1_14 or KQ958155_1_19.
- NADP + (R)-3-Hydroxyoctanoyl-[acyl-carrier protein] <-> H+ + NADPH + 3-oxooctanoyl-acp in the cytosol. (3R)-3-Hydroxyoctanoyl-[acyl-carrier-protein]:NADP+ oxidoreductase (EC 1.1.1.100), encoded by KQ958143_1_30 or KQ958145_1_43 or KQ958155_1_17.
- R-3-hydroxypalmitoyl-acyl-carrierprotein- <-> H2O + (2E)-Hexadecenoyl-[acp] in the cytosol. (3R)-3-Hydroxypalmitoyl-[acyl-carrier-protein] hydro-lyase (EC 2.3.1.85, 2.3.1.86), encoded by KQ958143_1_30 or KQ958145_1_43.
- H+ + NADH + (2E)-Hexadecenoyl-[acp] -> NAD + hexadecanoyl-acp in the cytosol. Hexadecanoyl-[acyl-carrier protein]:malonyl-CoA C-acyltransferase(decarboxylating, oxoacyl- and enoyl-reducing) (EC 2.3.1.85, 2.3.1.86), encoded by KQ958143_1_30 or KQ958145_1_43.
- (R)-3-Hydroxyoctanoyl-[acyl-carrier protein] -> H2O + (2E)-Octenoyl-[acp] in the cytosol. (3R)-3-Hydroxybutanoyl-[acyl-carrier-protein] hydro-lyase (EC 2.3.1.85, 2.3.1.86), encoded by KQ958143_1_30 or KQ958145_1_43.
- H+ + NADH + (2E)-Octenoyl-[acp] -> NAD + Octanoyl-ACP in the cytosol. Octanoyl-[acyl-carrier protein]:malonyl-CoA C-acyltransferase(decarboxylating, oxoacyl- and enoyl-reducing) (EC 2.3.1.85, 2.3.1.86), encoded by KQ958143_1_30 or KQ958145_1_43.
- H+ + Octanoyl-ACP + Malonyl-acyl-carrierprotein- -> CO2 + 3-oxodecanoyl-acp + ACP in the cytosol. Octanoyl-[acyl-carrier protein]:malonyl-[acyl-carrier-protein] C-acyltransferase (decarboxylating) (EC 2.3.1.179, 2.3.1.41), encoded by KQ958143_1_30 or KQ958145_1_43 or KQ958155_1_14 or KQ958155_1_19.
- H+ + NADPH + 3-oxodecanoyl-acp -> NADP + (R)-3-Hydroxydecanoyl-[acyl-carrier protein] in the cytosol. (3R)-3-Hydroxydecanoyl-[acyl-carrier-protein]:NADP+ oxidoreductase (EC 1.1.1.100), encoded by KQ958143_1_30 or KQ958145_1_43 or KQ958155_1_17.
- (R)-3-Hydroxydecanoyl-[acyl-carrier protein] <-> H2O + (2E)-Decenoyl-[acp] in the cytosol. (3R)-3-Hydroxybutanoyl-[acyl-carrier-protein] hydro-lyase (EC 2.3.1.85, 2.3.1.86), encoded by KQ958143_1_30 or KQ958145_1_43.
- H+ + NADH + (2E)-Decenoyl-[acp] -> NAD + Decanoyl-ACP in the cytosol. Decanoyl-[acyl-carrier protein]:malonyl-CoA C-acyltransferase(decarboxylating, oxoacyl- and enoyl-reducing) (EC 2.3.1.85, 2.3.1.86), encoded by KQ958143_1_30 or KQ958145_1_43.
- H+ + Decanoyl-ACP + Malonyl-acyl-carrierprotein- -> CO2 + 3-oxododecanoyl-acp + ACP in the cytosol. Decanoyl-[acyl-carrier protein]:malonyl-[acyl-carrier-protein] C-acyltransferase (decarboxylating) (EC 2.3.1.179, 2.3.1.41), encoded by KQ958143_1_30 or KQ958145_1_43 or KQ958155_1_14 or KQ958155_1_19.
- NADP + D-3-Hydroxydodecanoyl-[acp] <-> H+ + NADPH + 3-oxododecanoyl-acp in the cytosol. (3R)-3-Hydroxydodecanoyl-[acyl-carrier-protein]:NADP+ oxidoreductase (EC 1.1.1.100), encoded by KQ958143_1_30 or KQ958145_1_43 or KQ958155_1_17.
- HMA <-> H2O + (2E)-Tetradecenoyl-[acp] in the cytosol. (3R)-3-Hydroxypalmitoyl-[acyl-carrier-protein] hydro-lyase (EC 2.3.1.85, 2.3.1.86), encoded by KQ958143_1_30 or KQ958145_1_43.
- H+ + NADH + (2E)-Tetradecenoyl-[acp] -> NAD + Myristoyl-ACP in the cytosol. Tetradecanoyl-[acyl-carrier protein]:malonyl-CoA C-acyltransferase(decarboxylating, oxoacyl- and enoyl-reducing) (EC 2.3.1.85, 2.3.1.86), encoded by KQ958143_1_30 or KQ958145_1_43.
- H+ + Myristoyl-ACP + Malonyl-acyl-carrierprotein- -> CO2 + 3-oxohexadecanoyl-acp + ACP in the cytosol. Tetradecanoyl-[acyl-carrier protein]:malonyl-[acyl-carrier-protein] C-acyltransferase (decarboxylating) (EC 2.3.1.179, 2.3.1.41), encoded by KQ958143_1_30 or KQ958145_1_43 or KQ958155_1_14 or KQ958155_1_19.
- NADP + R-3-hydroxypalmitoyl-acyl-carrierprotein- <-> H+ + NADPH + 3-oxohexadecanoyl-acp in the cytosol. (3R)-3-Hydroxypalmitoyl-[acyl-carrier-protein]:NADP+ oxidoreductase (EC 1.1.1.100), encoded by KQ958143_1_30 or KQ958145_1_43 or KQ958155_1_17.
- NADP + (R)-3-Hydroxybutanoyl-[acyl-carrier protein] <-> H+ + NADPH + Acetoacetyl-ACP in the cytosol. (3R)-3-Hydroxybutanoyl-[acyl-carrier protein]:NADP+ oxidoreductase (EC 1.1.1.100), encoded by KQ958143_1_30 or KQ958145_1_43 or KQ958155_1_17.
- H+ + Malonyl-acyl-carrierprotein- + Acetyl-ACP -> CO2 + Acetoacetyl-ACP + ACP in the cytosol. Acyl-[acyl-carrier-protein]:malonyl-[acyl-carrier-protein] C-acyltransferase (decarboxylating) (EC 2.3.1.179, 2.3.1.41), encoded by KQ958143_1_30 or KQ958145_1_43 or KQ958155_1_14 or KQ958155_1_19.
- H+ + NADPH + 4-methyl-3-oxo-hexanoyl-ACP <-> NADP + 4-methyl-3-hydroxy-hexanoyl-ACP in the cytosol. 4-methyl-3-oxo-hexanoyl-ACP:NADP+ oxidoreductase (EC 1.1.1.100), encoded by KQ958155_1_17.
- H+ + NADPH + 6-methyl-3-oxo-octanoyl-ACP <-> NADP + 6-methyl-3-hydroxy-octanoyl-ACP in the cytosol. 6-methyl-3-oxo-octanoyl-ACP:NADP+ oxidoreductase (EC 1.1.1.100), encoded by KQ958155_1_17.
- H+ + NADPH + 8-methyl-3-oxo-decanoyl-ACP <-> NADP + 8-methyl-3-hydroxy-decanoyl-ACP in the cytosol. 8-methyl-3-oxo-decanoyl-ACP:NADP+ oxidoreductase (EC 1.1.1.100), encoded by KQ958155_1_17.
- H+ + NADPH + 10-methyl-3-oxo-dodecanoyl-ACP <-> NADP + 10-methyl-3-hydroxy-dodecanoyl-ACP in the cytosol. 10-methyl-3-oxo-dodecanoyl-ACP:NADP+ oxidoreductase (EC 1.1.1.100), encoded by KQ958155_1_17.
- H+ + NADPH + 12-methyl-3-oxo-tetra-decanoyl-ACP <-> NADP + 12-methyl-3-hydroxy-tetra-decanoyl-ACP in the cytosol. 12-methyl-3-oxo-tetra-decanoyl-ACP:NADP+ oxidoreductase (EC 1.1.1.100), encoded by KQ958155_1_17.
- H+ + NADPH + 14-methyl-3-oxo-hexa-decanoyl-ACP <-> NADP + 14-methyl-3-hydroxy-hexa-decanoyl-ACP in the cytosol. 14-methyl-3-oxo-hexa-decanoyl-ACP:NADP+ oxidoreductase (EC 1.1.1.100), encoded by KQ958155_1_17.
- H+ + NADPH + 5-methyl-3-oxo-hexanoyl-ACP <-> NADP + 5-methyl-3-hydroxy-hexanoyl-ACP in the cytosol. 5-methyl-3-oxo-hexanoyl-ACP:NADP+ oxidoreductase (EC 1.1.1.100), encoded by KQ958155_1_17.
- H+ + NADPH + 7-methyl-3-oxo-octanoyl-ACP <-> NADP + 7-methyl-3-hydroxy-octanoyl-ACP in the cytosol. 7-methyl-3-oxo-octanoyl-ACP:NADP+ oxidoreductase (EC 1.1.1.100), encoded by KQ958155_1_17.
- H+ + NADPH + 9-methyl-3-oxo-decanoyl-ACP <-> NADP + 9-methyl-3-hydroxy-decanoyl-ACP in the cytosol. 9-methyl-3-oxo-decanoyl-ACP:NADP+ oxidoreductase (EC 1.1.1.100), encoded by KQ958155_1_17.
- H+ + NADPH + 11-methyl-3-oxo-dodecanoyl-ACP <-> NADP + 11-methyl-3-hydroxy-dodecanoyl-ACP in the cytosol. 11-methyl-3-oxo-dodecanoyl-ACP:NADP+ oxidoreductase (EC 1.1.1.100), encoded by KQ958155_1_17.
- H+ + NADPH + 13-methyl-3-oxo-tetra-decanoyl-ACP <-> NADP + 13-methyl-3-hydroxy-tetra-decanoyl-ACP in the cytosol. 13-methyl-3-oxo-tetra-decanoyl-ACP:NADP+ oxidoreductase (EC 1.1.1.100), encoded by KQ958155_1_17.
- H+ + NADPH + 15-methyl-3-oxo-hexa-decanoyl-ACP <-> NADP + 15-methyl-3-hydroxy-hexa-decanoyl-ACP in the cytosol. 15-methyl-3-oxo-hexa-decanoyl-ACP:NADP+ oxidoreductase (EC 1.1.1.100), encoded by KQ958155_1_17.
- H+ + NADPH + 4-methyl-3-oxo-pentanoyl-ACP <-> NADP + 4-methyl-3-hydroxy-pentanoyl-ACP in the cytosol. 4-methyl-3-oxo-pentanoyl-ACP:NADP+ oxidoreductase (EC 1.1.1.100), encoded by KQ958155_1_17.
- H+ + NADPH + 6-methyl-3-oxo-heptanoyl-ACP <-> NADP + 6-methyl-3-hydroxy-heptanoyl-ACP in the cytosol. 6-methyl-3-oxo-heptanoyl-ACP:NADP+ oxidoreductase (EC 1.1.1.100), encoded by KQ958155_1_17.
- H+ + NADPH + 8-methyl-3-oxo-nonanoyl-ACP <-> NADP + 8-methyl-3-hydroxy-nonanoyl-ACP in the cytosol. 8-methyl-3-oxo-nonanoyl-ACP:NADP+ oxidoreductase (EC 1.1.1.100), encoded by KQ958155_1_17.
- H+ + NADPH + 10-methyl-3-oxo-undecanoyl-ACP <-> NADP + 10-methyl-3-hydroxy-undecanoyl-ACP in the cytosol. 10-methyl-3-oxo-undecanoyl-ACP:NADP+ oxidoreductase (EC 1.1.1.100), encoded by KQ958155_1_17.
- H+ + NADPH + 12-methyl-3-oxo-tridecanoyl-ACP <-> NADP + 12-methyl-3-hydroxy-tridecanoyl-ACP in the cytosol. 12-methyl-3-oxo-tridecanoyl-ACP:NADP+ oxidoreductase (EC 1.1.1.100), encoded by KQ958155_1_17.
- H+ + NADPH + 14-methyl-3-oxo-pentadecanoyl-ACP <-> NADP + 14-methyl-3-hydroxy-pentadecanoyl-ACP in the cytosol. 14-methyl-3-oxo-pentadecanoyl-ACP:NADP+ oxidoreductase (EC 1.1.1.100), encoded by KQ958155_1_17.
- H+ + NADPH + 3-Oxooctodecanoyl-ACP <-> NADP + 3-Hydroxyoctodecanoyl-ACP in the cytosol. 3-Hydroxyoctodecanoyl-ACP:NADP+ oxidoreductase (EC 1.1.1.100), encoded by KQ958155_1_17.
- H+ + Malonyl-acyl-carrierprotein- + cis-dec-3-enoyl-[acyl-carrier protein] -> CO2 + ACP + 3-oxo-cis-dodec-5-enoyl-[acyl-carrier protein] in the cytosol. 3-oxoacyl-[acyl-carrier-protein] synthase (n-C12:1) (EC 2.3.1.179, 2.3.1.41), encoded by KQ958155_1_14.
- H+ + NADPH + 3-oxo-cis-dodec-5-enoyl-[acyl-carrier protein] <-> NADP + (R)-3-hydroxy-cis-dodec-5-enoyl-[acyl-carrier protein] in the cytosol. 3-oxoacyl-[acyl-carrier-protein] reductase (n-C12:1) (EC 1.1.1.100), encoded by KQ958155_1_17.
- H+ + Malonyl-acyl-carrierprotein- + cis-dodec-5-enoyl-[acyl-carrier protein] -> CO2 + ACP + 3-oxo-cis-myristol-7-eoyl-[acyl-carrier protein] in the cytosol. 3-oxoacyl-[acyl-carrier-protein] synthase (n-C14:1) (EC 2.3.1.179, 2.3.1.41), encoded by KQ958155_1_14.
- H+ + NADPH + 3-oxo-cis-myristol-7-eoyl-[acyl-carrier protein] <-> NADP + (R)-3-hydroxy-cis-myristol-7-eoyl-[acyl-carrier protein] in the cytosol. 3-oxoacyl-[acyl-carrier-protein] reductase (n-C14:1) (EC 1.1.1.100), encoded by KQ958155_1_17.
- H+ + Malonyl-acyl-carrierprotein- + Tetradecenoyl-ACP -> CO2 + ACP + 3-oxo-cis-palm-9-eoyl-[acyl-carrier protein] in the cytosol. 3-oxoacyl-[acyl-carrier-protein] synthase (n-C16:1) (EC 2.3.1.179, 2.3.1.41), encoded by KQ958155_1_14.
- H+ + NADPH + 3-oxo-cis-palm-9-eoyl-[acyl-carrier protein] <-> NADP + (R)-3-hydroxy-cis-palm-9-eoyl-[acyl-carrier protein] in the cytosol. 3-oxoacyl-[acyl-carrier-protein] reductase (n-C16:1) (EC 1.1.1.100), encoded by KQ958155_1_17.
- H+ + Malonyl-acyl-carrierprotein- + Palmitoyl-ACP -> CO2 + ACP + 3-Oxooctadecanoyl-[acyl-carrier protein] in the cytosol. 3-oxoacyl-[acyl-carrier-protein] synthase (n-C18:0) (EC 2.3.1.179, 2.3.1.41), encoded by KQ958155_1_14.
- H+ + NADPH + 3-Oxooctadecanoyl-[acyl-carrier protein] <-> NADP + R-3-Hydroxyoctadecanoyl-acyl-carrierprotein- in the cytosol. 3-oxoacyl-[acyl-carrier-protein] reductase (n-C18:0) (EC 1.1.1.100), encoded by KQ958155_1_17.
- H+ + Malonyl-acyl-carrierprotein- + Hexadecenoyl-ACP -> CO2 + ACP + 3-oxo-cis-vacc-11-enoyl-[acyl-carrier protein] in the cytosol. 3-oxoacyl-[acyl-carrier-protein] synthase (n-C18:1) (EC 2.3.1.179, 2.3.1.41), encoded by KQ958155_1_14.
- H+ + NADPH + 3-oxo-cis-vacc-11-enoyl-[acyl-carrier protein] <-> NADP + (R)-3-hydroxy-cis-vacc-11-enoyl-[acyl-carrier protein] in the cytosol. 3-oxoacyl-[acyl-carrier-protein] reductase (n-C18:1) (EC 1.1.1.100), encoded by KQ958155_1_17.
- 12 H+ + 8 NADPH + 4 Malonyl-acyl-carrierprotein- + Iso-C6:0 ACP -> 4 H2O + 4 CO2 + 8 NADP + 4 ACP + Iso-C14:0 ACP in the cytosol. b-ketoacyl synthetase (Iso-C14:0) (EC 2.3.1.179, 2.3.1.41), encoded by KQ958155_1_14.
- 12 H+ + 8 NADPH + 4 Malonyl-acyl-carrierprotein- + Iso-C7:0 ACP -> 4 H2O + 4 CO2 + 8 NADP + 4 ACP + iso-C15:0 ACP in the cytosol. b-ketoacyl synthetase (Iso-C15:0) (EC 2.3.1.179, 2.3.1.41), encoded by KQ958155_1_14.
- 15 H+ + 10 NADPH + 5 Malonyl-acyl-carrierprotein- + Fatty Acid (n-C5:0 ACP) -> 5 H2O + 5 CO2 + 10 NADP + 5 ACP + pentadecanoyl-ACP (n-C15:0ACP) in the cytosol. b-ketoacyl synthetase (C15:0) (EC 2.3.1.179, 2.3.1.41), encoded by KQ958155_1_14.
- 15 H+ + 10 NADPH + 5 Malonyl-acyl-carrierprotein- + Iso-C6:0 ACP -> 5 H2O + 5 CO2 + 10 NADP + 5 ACP + Iso-C16:0 ACP in the cytosol. b-ketoacyl synthetase (Iso-C16:0) (EC 2.3.1.179, 2.3.1.41), encoded by KQ958155_1_14.
- 18 H+ + 12 NADPH + 6 Malonyl-acyl-carrierprotein- + Fatty Acid (n-C5:0 ACP) -> 6 H2O + 6 CO2 + 12 NADP + 6 ACP + heptadecanoyl-ACP (n-C17:0ACP) in the cytosol. b-ketoacyl synthetase (C17:0) (EC 2.3.1.179, 2.3.1.41), encoded by KQ958155_1_14.